One subsystem of 295405.11 (emmamglass/PATHGENN), a genome-scale metabolic model of Bacteroides fragilis YCH46: 11 reactions and 18 genes.
The model file names no subsystems; reactions are grouped by the subsystem or pathway that their identifiers have in BiGG, VMH, KEGG or MetaCyc, so a group may be only a fragment of its pathway.
Identifiers like bfr:BF4551 are KEGG genes, often of other species, which seem to stand in for this genome's matching genes.

reaction | equation | compartment | EC | gene rule | PMID
Complex_II | Succinate + Q <-> QH2 + Fumarate | cytosol | 1.3.5.1 | bfr:BF4551 or bfr:BF4552 or caba:SBC2_75270 or bfr:BF4553 | -
Fumarate Hydratase | L-Malate <-> H2O + Fumarate | cytosol | 4.2.1.2 | bfr:BF0676 | -
Malate Dehydrogenase (Nad) | NAD + L-Malate <-> Oxaloacetate + NADH + H+ | cytosol | 1.1.1.299, 1.1.1.37 | bfr:BF0541 or bfr:BF3978 | -
Citrate Synthase | H2O + Acetyl-CoA + Oxaloacetate -> Citrate + CoA + H+ | cytosol | 2.3.3.1, 2.3.3.16, 2.3.3.3 | bfr:BF3753 | -
Aconitate Hydratase | Citrate <-> H2O + cis-Aconitate | cytosol | 4.2.1.3, 4.2.1.4 | bfr:BF3755 | -
Aconitate Hydratase, Cytoplasmic, Putative / Citrate Hydro-Lyase/Aconitase, Putative | cis-Aconitate + H2O <-> Isocitrate | cytosol | 4.2.1.3 | bfr:BF3755 | -
Isocitrate:Nadp+ Oxidoreductase | Isocitrate + NADP <-> NADPH + H+ + Oxalosuccinate | cytosol | 1.1.1.42 | bfr:BF3754 | -
IDH (ambiguous) | Oxalosuccinate + H+ -> CO2 + 2-Oxoglutarate | cytosol | 1.1.1.42, 4.1.1.- | bfr:BF3754 | -
Succinate Thiokinase | ATP + CoA + Succinate <-> ADP + Phosphate + Succinyl-CoA | cytosol | 6.2.1.5 | bfr:BF2256 or bcac:CGC64_13280 or bfr:BF2257 | -
2-oxoacid dehydrogenase family protein | Succinyl-CoA + Dihydrolipoamide-E <-> S-Succinyldihydrolipoamide-E + CoA | cytosol | 2.3.1.61 | bfr:BF1621 | -
Pyruvic Carboxylase | ATP + Pyruvate + H2CO3 -> ADP + Phosphate + Oxaloacetate + H+ | cytosol | 6.4.1.1 | had:CDV25_02905 or cgra:CGRAC_0124 or bfr:BF1892 or bfr:BF2937 | -

Subsystem: Citrate cycle (TCA cycle)